Arginine and proline metabolism in Saccharomyces cerevisiae S288C
Subsystem of Model Exported from COBRA Toolbox (hongzhonglu/yeast_GEM_multi_omics_analysis), a genome-scale metabolic model of Saccharomyces cerevisiae S288C. It holds 20 reactions and 11 genes.

- H+ + S-adenosyl-L-methionine -> CO2 + S-adenosylmethioninamine in the cytoplasm. adenosylmethionine decarboxylase, encoded by SPE2 [YOL052C].
- putrescine + S-adenosylmethioninamine -> 5'-S-methyl-5'-thioadenosine + H+ + spermidine in the cytoplasm. spermidine synthase, encoded by SPE3 [YPR069C].
- H2O + spermidine + ubiquinone-6 -> 4-aminobutanal + trimethylenediamine + ubiquinol-6 in the cytoplasm. deoxyhypusine synthase, cytosolic/mitochondrial, encoded by DYS1 [YHR068W].
- S-adenosylmethioninamine + spermidine -> 5'-S-methyl-5'-thioadenosine + H+ + spermine in the cytoplasm. spermine synthase, encoded by SPE4 [YLR146C].
- H2O + oxygen + spermine -> 3-aminopropanal + hydrogen peroxide + spermidine in the cytoplasm. poylamine oxidase, encoded by FMS1 [YMR020W].
- acetyl-CoA + spermidine -> CoA + H+ + N(1)-acetylspermidine in the cytoplasm. spermidine acetyltransferase, no gene assigned.
- acetyl-CoA + spermine -> CoA + H+ + N(1)-acetylspermine in the cytoplasm. diamine transaminase, encoded by PAA1 [YDR071C].
- 1-pyrroline-3-hydroxy-5-carboxylic acid + 2 H2O + NAD <-> erythro-4-hydroxy-L-glutamic acid + H+ + NADH in the cytoplasm. L-1-pyrroline-3-hydroxy-5-carboxylate dehydrogenase, encoded by PUT2 [YHR037W].
- H2O + L-4-hydroxyglutamic semialdehyde + NAD <-> erythro-4-hydroxy-L-glutamic acid + 2 H+ + NADH in the cytoplasm. L-4-hydroxyglutamate semialdehyde dehydrogenase, encoded by PUT2 [YHR037W].
- 2-oxoglutarate + erythro-4-hydroxy-L-glutamic acid -> 4-hydroxy-2-oxoglutarate + L-glutamate in the cytoplasm. L-erythro-4-hydroxyglutamate:2-oxoglutarate aminotransferase, encoded by AAT2 [YLR027C].
- ATP + L-glutamate -> ADP + L-gamma-glutamyl phosphate in the cytoplasm. glutamate 5-kinase, encoded by PRO1 [YDR300C].
- H+ + L-gamma-glutamyl phosphate + NADPH -> L-glutamic 5-semialdehyde + NADP(+) + phosphate in the cytoplasm. glutamate-5-semialdehyde dehydrogenase, encoded by PRO2 [YOR323C].
- L-glutamic 5-semialdehyde <-> 1-pyrroline-5-carboxylate + H+ + H2O in the cytoplasm. L-glutamate 5-semialdehyde dehydratase, no gene assigned.
- 1-pyrroline-5-carboxylate + 2 H+ + NADPH -> L-proline + NADP(+) in the cytoplasm. pyrroline-5-carboxylate reductase, encoded by PRO3 [YER023W].
- 2-oxoglutarate + erythro-4-hydroxy-L-glutamic acid -> 4-hydroxy-2-oxoglutarate + L-glutamate in the cytoplasm. L-erythro-4-hydroxyglutamate:2-oxoglutarate aminotransferase, encoded by AAT2 [YLR027C].
- 1-pyrroline-3-hydroxy-5-carboxylic acid + H+ + H2O -> L-4-hydroxyglutamic semialdehyde in the cytoplasm. L-1-pyrroline-3-hydroxy-5-carboxylate spontaneous conversion to L-4-hydroxyglutamate semialdehyde, no gene assigned.
- N-phosphocreatine -> phosphate + creatinine in the cytoplasm. R07420, no gene assigned.
- ADP + H+ + N(omega)-phospho-L-arginine <-> ATP + L-arginine in the cytoplasm. ATP:L-arginine Nomega-phosphotransferase, no gene assigned.
- 1-pyrroline-3-hydroxy-5-carboxylic acid + 2 H+ + NADPH -> NADP(+) + trans-4-hydroxy-L-proline in the cytoplasm. L-hydroxyproline reductase (NADP), encoded by PRO3 [YER023W].
- NAD + trans-4-hydroxy-L-proline <-> 1-pyrroline-3-hydroxy-5-carboxylic acid + 2 H+ + NADH in the cytoplasm. trans-4-hydroxy-L-proline dehydrogenase, encoded by PRO3 [YER023W]. New rxns from databases curation (PR #304)

Genes: SPE2, DYS1, PRO1, PRO2, PUT2, AAT2, PRO3, FMS1, SPE3, SPE4, PAA1